One subsystem of Generated by homology with MetaCyc database (JunGeng/Microbiota-D3), a genome-scale metabolic model of Streptococcus vestibularis ATCC 49124: 8 reactions and 8 genes.

- 2-phospho-D-glycerate <-> 3-phospho-D-glycerate in the system. 2,3-bisphosphoglycerate-dependent phosphoglycerate mutase (EC 5.4.2.11), encoded by WP_002884137.1.
- ATP + 3-phospho-D-glycerate <-> ADP + 3-phospho-D-glyceroyl-phosphate in the system. phosphoglycerate kinase;3-phosphoglycerate kinase (EC 2.7.2.3), encoded by EL076_RS08720.
- D-glyceraldehyde 3-phosphate + NAD+ + phosphate <-> 3-phospho-D-glyceroyl-phosphate + NADH + H+ in the system. glyceraldehyde-3-phosphate dehydrogenase;NAD-dependent glyceraldehyde-3-phosphate dehydrogenase;NAD+-dependent glyceraldehyde-3-phosphate dehydrogenase;glyceraldehyde 3-phosphate dehydrogenase (EC 1.2.1.12), encoded by gap.
- ATP + beta-D-fructofuranose 6-phosphate -> ADP + beta-D-fructose 1,6-bisphosphate + H+ in the system. 6-phosphofructokinase;6-phosphofructose kinase (EC 2.7.1.11), encoded by WP_003092540.1.
- beta-D-fructose 1,6-bisphosphate <-> glycerone phosphate + D-glyceraldehyde 3-phosphate in the system. fructose-bisphosphate aldolase;fructose-1,6-bisphosphate aldolase;D-fructose-1,6-bisphosphate D-glyceraldehyde-3-phosphate-lyase (glycerone-phosphate-forming);fructose bisphosphate aldolase;D-fructose 1,6-bisphosphate aldolase (EC 4.1.2.13), encoded by WP_003092040.1.
- D-glyceraldehyde 3-phosphate <-> glycerone phosphate in the system. triose phosphate isomerase;D-glyceraldehyde-3-phosphate aldose-ketose-isomerase;triosephosphate isomerase;triose-phosphate isomerase (EC 5.3.1.1), encoded by tpiA.
- 2-phospho-D-glycerate <-> phosphoenolpyruvate + H2O in the system. enolase;phosphoglycerate enolase;phosphopyruvate hydratase (EC 4.2.1.11), encoded by eno.
- ADP + phosphoenolpyruvate + H+ -> ATP + pyruvate in the system. pyruvate kinase (EC 2.7.1.40), encoded by WP_003092634.1.

Genes: WP_002884137.1, gap, WP_003092040.1, WP_003092540.1, eno, tpiA, EL076_RS08720, WP_003092634.1

Subsystem: glycolysis II (from fructose 6-phosphate)